One subsystem of AGORA 1.03 Mitsuokella jalaludinii DSM 13811, a genome-scale metabolic model of Mitsuokella jalaludinii DSM 13811: 18 reactions and 4 genes.

reaction | equation | compartment | EC | gene rule | PMID
Hydrolysis of L-alanyl-L-aspartate | L-alanyl-L-aspartate + H2O <=> L-alanine + L-aspartate(1-) | cytosol | - | g.241944.CDS.987 or g.241944.CDS.1658 or g.241944.CDS.291 or g.241944.CDS.1551 | -
Hydrolysis of L-alanyl-L-glutamine | L-alanyl-L-glutamine + H2O <=> L-alanine + L-glutamine | cytosol | - | g.241944.CDS.987 or g.241944.CDS.1658 or g.241944.CDS.291 or g.241944.CDS.1551 | -
Hydrolysis of L-alanyl-L-glutamate | L-alanyl-L-glutamate + H2O <=> L-alanine + L-glutamate(1-) | cytosol | - | g.241944.CDS.987 or g.241944.CDS.1658 or g.241944.CDS.291 or g.241944.CDS.1551 | -
Hydrolysis of L-alanylglycine | L-alanylglycine + H2O <=> L-alanine + Glycine | cytosol | - | g.241944.CDS.987 or g.241944.CDS.1658 or g.241944.CDS.291 or g.241944.CDS.1551 | -
Hydrolysis of L-alanyl-L-histidine | L-alanyl-L-histidine + H2O <=> L-alanine + L-histidine | cytosol | - | g.241944.CDS.987 or g.241944.CDS.1658 or g.241944.CDS.291 or g.241944.CDS.1551 | -
Hydrolysis of L-alanyl-L-leucine | L-alanyl-L-leucine + H2O <=> L-alanine + L-leucine | cytosol | - | g.241944.CDS.987 or g.241944.CDS.1658 or g.241944.CDS.291 or g.241944.CDS.1551 | -
Hydrolysis of L-alanyl-L-threonine | L-alanyl-L-threonine + H2O <=> L-alanine + L-threonine | cytosol | - | g.241944.CDS.987 or g.241944.CDS.1658 or g.241944.CDS.291 or g.241944.CDS.1551 | -
Hydrolysis of L-methionyl-L-alanine | H2O + L-methionyl-L-alanine <=> L-alanine + L-methionine | cytosol | - | g.241944.CDS.987 or g.241944.CDS.1658 or g.241944.CDS.291 or g.241944.CDS.1551 | -
Hydrolysis of Glycyl-L-methionine | Glycyl-L-methionine + H2O <=> Glycine + L-methionine | cytosol | - | g.241944.CDS.987 or g.241944.CDS.1658 or g.241944.CDS.291 or g.241944.CDS.1551 | -
Hydrolysis of Glycyl-L-asparagine | Glycyl-L-asparagine + H2O <=> L-asparagine + Glycine | cytosol | - | g.241944.CDS.987 or g.241944.CDS.1658 or g.241944.CDS.291 or g.241944.CDS.1551 | -
Hydrolysis of Glycyl-L-aspartate | Glycyl-L-aspartate + H2O <=> L-aspartate(1-) + Glycine | cytosol | - | g.241944.CDS.987 or g.241944.CDS.1658 or g.241944.CDS.291 or g.241944.CDS.1551 | -
Hydrolysis of Glycyl-L-glutamine | Glycyl-L-glutamine + H2O <=> L-glutamine + Glycine | cytosol | - | g.241944.CDS.987 or g.241944.CDS.1658 or g.241944.CDS.291 or g.241944.CDS.1551 | -
Hydrolysis of Glycyl-L-glutamate | Glycyl-L-glutamate + H2O <=> L-glutamate(1-) + Glycine | cytosol | - | g.241944.CDS.987 or g.241944.CDS.1658 or g.241944.CDS.291 or g.241944.CDS.1551 | -
Hydrolysis of Glycylleucine | Glycylleucine + H2O <=> Glycine + L-leucine | cytosol | 3.4.11.2 | g.241944.CDS.987 or g.241944.CDS.1658 or g.241944.CDS.291 or g.241944.CDS.1551 | -
Hydrolysis of Glycylphenylalanine | Glycylphenylalanine + H2O <=> Glycine + L-phenylalanine | cytosol | 3.4.11.2, 3.4.13 | g.241944.CDS.987 or g.241944.CDS.1658 or g.241944.CDS.291 or g.241944.CDS.1551 | -
Hydrolysis of Prolylglycine | Glycylproline + H2O <=> Glycine + L-proline | cytosol | 3.4.13.18 | g.241944.CDS.987 or g.241944.CDS.1658 or g.241944.CDS.291 or g.241944.CDS.1551 | -
Hydrolysis of Glycyl-L-tyrosine | Glycyl-L-tyrosine + H2O <=> Glycine + L-tyrosine | cytosol | - | g.241944.CDS.987 or g.241944.CDS.1658 or g.241944.CDS.291 or g.241944.CDS.1551 | -
Gly-Cys aminopeptidase | Gly-Cys + H2O => L-cysteine + Glycine | cytosol | - | g.241944.CDS.987 or g.241944.CDS.1658 or g.241944.CDS.291 or g.241944.CDS.1551 | -

Subsystem: Peptide metabolism